Glycerophospholipid metabolism in Acetanaerobacterium elongatum CGMCC 1 5012
Subsystem of EMBL GEMs Acetanaerobacterium elongatum CGMCC 1 5012, a genome-scale metabolic model of Acetanaerobacterium elongatum CGMCC 1 5012. It holds 101 reactions and 11 genes.
The model file names no subsystems; reactions are grouped by the subsystem or pathway that their identifiers have in BiGG, VMH, KEGG or MetaCyc, so a group may be only a fragment of its pathway.

1. 2-acyl-glycerophospho-ethanolamine acyltransferase (n-C14:0)
   2-Acyl-sn-glycero-3-phosphoethanolamine (n-C14:0) + ATP + Tetradecanoate (n-C14:0) => AMP + Phosphatidylethanolamine (ditetradecanoyl, n-C14:0) + Diphosphate  (cytosol)

2. 2-acyl-glycerophospho-ethanolamine acyltransferase (n-C14:1)
   2-Acyl-sn-glycero-3-phosphoethanolamine (n-C14:1) + ATP + Tetradecenoate (n-C14:1) => AMP + Phosphatidylethanolamine (ditetradec-7-enoyl, n-C14:1) + Diphosphate  (cytosol)

3. 2-acyl-glycerophospho-ethanolamine acyltransferase (n-C16:0), EC 2.3.1.40
   2-Acyl-sn-glycero-3-phosphoethanolamine (n-C16:0) + ATP + Hexadecanoate (n-C16:0) => AMP + Phosphatidylethanolamine (dihexadecanoyl, n-C16:0) + Diphosphate  (cytosol)

4. 2-acyl-glycerophospho-ethanolamine acyltransferase (n-C16:1)
   2-Acyl-sn-glycero-3-phosphoethanolamine (n-C16:1) + ATP + Hexadecenoate (n-C16:1) => AMP + Phosphatidylethanolamine (dihexadec-9enoyl, n-C16:1) + Diphosphate  (cytosol)

5. 2-acyl-glycerophospho-ethanolamine acyltransferase (n-C18:0), EC 2.3.1.40
   2-Acyl-sn-glycero-3-phosphoethanolamine (n-C18:0) + ATP + Octadecanoate (n-C18:0) => AMP + Phosphatidylethanolamine (dioctadecanoyl, n-C18:0) + Diphosphate  (cytosol)

6. 2-acyl-glycerophospho-glycerol acyltransferase (n-C14:0)
   2-Acyl-sn-glycero-3-phosphoglycerol (n-C14:0) + ATP + Tetradecanoate (n-C14:0) => AMP + Phosphatidylglycerol (ditetradecanoyl, n-C14:0) + Diphosphate  (cytosol)

7. 2-acyl-glycerophospho-glycerol acyltransferase (n-C14:1)
   2-Acyl-sn-glycero-3-phosphoglycerol (n-C14:1) + ATP + Tetradecenoate (n-C14:1) => AMP + Phosphatidylglycerol (ditetradec-7-enoyl, n-C14:1) + Diphosphate  (cytosol)

8. 2-acyl-glycerophospho-glycerol acyltransferase (n-C16:0)
   2-Acyl-sn-glycero-3-phosphoglycerol (n-C16:0) + ATP + Hexadecanoate (n-C16:0) => AMP + Phosphatidylglycerol (dihexadecanoyl, n-C16:0) + Diphosphate  (cytosol)

9. 2-acyl-glycerophospho-glycerol acyltransferase (n-C16:1)
   2-Acyl-sn-glycero-3-phosphoglycerol (n-C16:1) + ATP + Hexadecenoate (n-C16:1) => AMP + Phosphatidylglycerol (dihexadec-9-enoyl, n-C16:1) + Diphosphate  (cytosol)

10. Acyl-(acyl carrier protein):phosphate acyltransferase (C12:0)
   Dodecanoyl-ACP (n-C12:0ACP) + H+ + Phosphate => Acyl carrier protein + Dodecanoly-phosphate (n-C12:0)  (cytosol)
   Genes: WP_092641781.1

11. Acyl-phosphate:glycerol-3-phosphate acyltransferase (C12:0)
   Dodecanoly-phosphate (n-C12:0) + Glycerol 3-phosphate => 1-dodecanoyl-sn-glycerol 3-phosphate + H+ + Phosphate  (cytosol)
   Genes: WP_092638553.1

12. 1-tetradecanoyl-sn-glycerol 3-phosphate O-acyltransferase (n-C12:0), EC 2.3.1.51
   1-dodecanoyl-sn-glycerol 3-phosphate + Dodecanoyl-ACP (n-C12:0ACP) => Acyl carrier protein + 1,2-didodecanoyl-sn-glycerol 3-phosphate  (cytosol)

13. CDP-diacylglycerol synthetase (n-C12:0), EC 2.7.7.41
   CTP + H+ + 1,2-didodecanoyl-sn-glycerol 3-phosphate => CDP-1,2-didodecanoylglycerol + Diphosphate  (cytosol)
   Genes: WP_092638425.1 or WP_092640589.1

14. Phosphatidylglycerol synthase (n-C12:0), EC 2.7.8.5
   CDP-1,2-didodecanoylglycerol + Glycerol 3-phosphate => CMP + H+ + Phosphatidylglycerophosphate (didodecanoyl, n-C12:0)  (cytosol)
   Genes: WP_092637691.1 or WP_092637831.1

15. Phosphatidylglycerol phosphate phosphatase (n-C14:0), EC 3.1.3.27
   H2O + Phosphatidylglycerophosphate (didodecanoyl, n-C12:0) => Phosphatidylglycerol (didodecanoyl, n-C12:0) + Phosphate  (cytosol)

16. Acyl-(acyl carrier protein):phosphate acyltransferase (C14:0)
   H+ + Myristoyl-ACP (n-C14:0ACP) + Phosphate => Acyl carrier protein + Tetradecanoyl-phosphate (n-C14:0)  (cytosol)
   Genes: WP_092641781.1

17. Acyl-phosphate:glycerol-3-phosphate acyltransferase (C14:0)
   Glycerol 3-phosphate + Tetradecanoyl-phosphate (n-C14:0) => 1-tetradecanoyl-sn-glycerol 3-phosphate + H+ + Phosphate  (cytosol)
   Genes: WP_092638553.1

18. 1-tetradecanoyl-sn-glycerol 3-phosphate O-acyltransferase (n-C14:0), EC 2.3.1.51
   1-tetradecanoyl-sn-glycerol 3-phosphate + Myristoyl-ACP (n-C14:0ACP) => Acyl carrier protein + 1,2-ditetradecanoyl-sn-glycerol 3-phosphate  (cytosol)

19. CDP-diacylglycerol synthetase (n-C14:0), EC 2.7.7.41
   CTP + H+ + 1,2-ditetradecanoyl-sn-glycerol 3-phosphate => CDP-1,2-ditetradecanoylglycerol + Diphosphate  (cytosol)
   Genes: WP_092638425.1 or WP_092640589.1

20. Phosphatidylglycerol synthase (n-C14:0)
   CDP-1,2-ditetradecanoylglycerol + Glycerol 3-phosphate => CMP + H+ + Phosphatidylglycerophosphate (ditetradecanoyl, n-C14:0)  (cytosol)
   Genes: WP_092637691.1 or WP_092637831.1

21. Acyl-(acyl carrier protein):phosphate acyltransferase (C14:1)
   H+ + Phosphate + Cis-tetradec-7-enoyl-[acyl-carrier protein] (n-C14:1) => Acyl carrier protein + Tetradecanoyl-phosphate (n-C14:1)  (cytosol)
   Genes: WP_092641781.1

22. Acyl-phosphate:glycerol-3-phosphate acyltransferase (C14:1)
   Glycerol 3-phosphate + Tetradecanoyl-phosphate (n-C14:1) => 1-tetradec-7-enoyl-sn-glycerol 3-phosphate + H+ + Phosphate  (cytosol)
   Genes: WP_092638553.1

23. 1-tetradec-7-enoyl-sn-glycerol 3-phosphate O-acyltransferase (n-C14:1), EC 2.3.1.51
   1-tetradec-7-enoyl-sn-glycerol 3-phosphate + Cis-tetradec-7-enoyl-[acyl-carrier protein] (n-C14:1) => Acyl carrier protein + 1,2-ditetradec-7-enoyl-sn-glycerol 3-phosphate  (cytosol)

24. CDP-diacylglycerol synthetase (n-C14:1), EC 2.7.7.41
   CTP + H+ + 1,2-ditetradec-7-enoyl-sn-glycerol 3-phosphate => CDP-1,2-ditetradec-7-enoylglycerol + Diphosphate  (cytosol)
   Genes: WP_092640589.1

25. Phosphatidylglycerol synthase (n-C14:1)
   CDP-1,2-ditetradec-7-enoylglycerol + Glycerol 3-phosphate => CMP + H+ + Phosphatidylglycerophosphate (ditetradec-7-enoyl, n-C14:1)  (cytosol)
   Genes: WP_092637831.1

26. Acyl-(acyl carrier protein):phosphate acyltransferase (C16:0)
   H+ + Palmitoyl-ACP (n-C16:0ACP) + Phosphate => Acyl carrier protein + Hexadecanoyl-phosphate (n-C16:0)  (cytosol)
   Genes: WP_092641781.1

27. Acyl-phosphate:glycerol-3-phosphate acyltransferase (C16:0)
   Glycerol 3-phosphate + Hexadecanoyl-phosphate (n-C16:0) => 1-hexadecanoyl-sn-glycerol 3-phosphate + H+ + Phosphate  (cytosol)
   Genes: WP_092638553.1

28. 1-hexadecanoyl-sn-glycerol 3-phosphate O-acyltransferase (n-C16:0), EC 2.3.1.51
   1-hexadecanoyl-sn-glycerol 3-phosphate + Palmitoyl-ACP (n-C16:0ACP) => Acyl carrier protein + 1,2-dihexadecanoyl-sn-glycerol 3-phosphate  (cytosol)
   Genes: WP_092640059.1

29. CDP-diacylglycerol synthetase (n-C16:0), EC 2.7.7.41
   CTP + H+ + 1,2-dihexadecanoyl-sn-glycerol 3-phosphate => CDP-1,2-dihexadecanoylglycerol + Diphosphate  (cytosol)
   Genes: WP_092638425.1 or WP_092640589.1

30. Phosphatidylglycerol synthase (n-C16:0), EC 2.7.8.5
   CDP-1,2-dihexadecanoylglycerol + Glycerol 3-phosphate => CMP + H+ + Phosphatidylglycerophosphate (dihexadecanoyl, n-C16:0)  (cytosol)
   Genes: WP_092637691.1 or WP_092637831.1 or WP_092642544.1

31. Acyl-(acyl carrier protein):phosphate acyltransferase (C16:1)
   H+ + Cis-hexadec-9-enoyl-[acyl-carrier protein] (n-C16:1) + Phosphate => Acyl carrier protein + Hexadecanoyl-phosphate (n-C16:1)  (cytosol)
   Genes: WP_092641781.1

32. Acyl-phosphate:glycerol-3-phosphate acyltransferase (C16:1)
   Glycerol 3-phosphate + Hexadecanoyl-phosphate (n-C16:1) => 1-hexadec-9-enoyl-sn-glycerol 3-phosphate + H+ + Phosphate  (cytosol)
   Genes: WP_092638553.1

33. 1-hexadec-7-enoyl-sn-glycerol 3-phosphate O-acyltransferase (n-C16:1), EC 2.3.1.51
   1-hexadec-9-enoyl-sn-glycerol 3-phosphate + Cis-hexadec-9-enoyl-[acyl-carrier protein] (n-C16:1) => Acyl carrier protein + 1,2-dihexadec-9-enoyl-sn-glycerol 3-phosphate  (cytosol)
   Genes: WP_092640059.1

34. CDP-diacylglycerol synthetase (n-C16:1), EC 2.7.7.41
   CTP + H+ + 1,2-dihexadec-9-enoyl-sn-glycerol 3-phosphate => CDP-1,2-dihexadec-9-enoylglycerol + Diphosphate  (cytosol)
   Genes: WP_092638425.1 or WP_092640589.1

35. Phosphatidylglycerol synthase (n-C16:1), EC 2.7.8.5
   CDP-1,2-dihexadec-9-enoylglycerol + Glycerol 3-phosphate => CMP + H+ + Phosphatidylglycerophosphate (dihexadec-9-enoyl, n-C16:1)  (cytosol)
   Genes: WP_092637691.1 or WP_092637831.1

36. Phosphatidylglycerol phosphate phosphatase (n-C16:1), EC 3.1.3.27
   H2O + Phosphatidylglycerophosphate (dihexadec-9-enoyl, n-C16:1) => Phosphatidylglycerol (dihexadec-9-enoyl, n-C16:1) + Phosphate  (cytosol)

37. Acyl-(acyl carrier protein):phosphate acyltransferase (C18:0)
   H+ + Octadecanoyl-ACP (n-C18:0ACP) + Phosphate => Acyl carrier protein + Octadecanoyl-phosphate (n-C18:0)  (cytosol)
   Genes: WP_092641781.1

38. Acyl-phosphate:glycerol-3-phosphate acyltransferase (C18:0)
   Glycerol 3-phosphate + Octadecanoyl-phosphate (n-C18:0) => 1-octadecanoyl-sn-glycerol 3-phosphate + H+ + Phosphate  (cytosol)
   Genes: WP_092638553.1

39. 1-octadecanoyl-sn-glycerol 3-phosphate O-acyltransferase (n-C18:0), EC 2.3.1.51
   1-octadecanoyl-sn-glycerol 3-phosphate + Octadecanoyl-ACP (n-C18:0ACP) => Acyl carrier protein + 1,2-dioctadecanoyl-sn-glycerol 3-phosphate  (cytosol)
   Genes: WP_092640059.1

40. CDP-diacylglycerol synthetase (n-C18:0), EC 2.7.7.41
   CTP + H+ + 1,2-dioctadecanoyl-sn-glycerol 3-phosphate => CDP-1,2-dioctadecanoylglycerol + Diphosphate  (cytosol)
   Genes: WP_092638425.1 or WP_092640589.1

41. Phosphatidylglycerol synthase (n-C18:0), EC 2.7.8.5
   CDP-1,2-dioctadecanoylglycerol + Glycerol 3-phosphate => CMP + H+ + Phosphatidylglycerophosphate (dioctadecanoyl, n-C18:0)  (cytosol)
   Genes: WP_092637691.1 or WP_092637831.1

42. Phosphatidylglycerol phosphate phosphatase (n-C18:0), EC 3.1.3.27
   H2O + Phosphatidylglycerophosphate (dioctadecanoyl, n-C18:0) => Phosphatidylglycerol (dioctadecanoyl, n-C18:0) + Phosphate  (cytosol)

43. Acyl-(acyl carrier protein):phosphate acyltransferase (C18:1)
   H+ + Cis-octadec-11-enoyl-[acyl-carrier protein] (n-C18:1) + Phosphate => Acyl carrier protein + Octadecanoyl-phosphate (n-C18:1)  (cytosol)
   Genes: WP_092641781.1

44. Acyl-phosphate:glycerol-3-phosphate acyltransferase (C18:1)
   Glycerol 3-phosphate + Octadecanoyl-phosphate (n-C18:1) => 1-octadec-11-enoyl-sn-glycerol 3-phosphate + H+ + Phosphate  (cytosol)
   Genes: WP_092638553.1

45. 1-octadec-7-enoyl-sn-glycerol 3-phosphate O-acyltransferase (n-C18:1), EC 2.3.1.51
   1-octadec-11-enoyl-sn-glycerol 3-phosphate + Cis-octadec-11-enoyl-[acyl-carrier protein] (n-C18:1) => Acyl carrier protein + 1,2-dioctadec-11-enoyl-sn-glycerol 3-phosphate  (cytosol)
   Genes: WP_092640059.1

46. CDP-diacylglycerol synthetase (n-C18:1), EC 2.7.7.41
   CTP + H+ + 1,2-dioctadec-11-enoyl-sn-glycerol 3-phosphate => CDP-1,2-dioctadec-11-enoylglycerol + Diphosphate  (cytosol)
   Genes: WP_092638425.1 or WP_092640589.1

47. Phosphatidylglycerol synthase (n-C18:1), EC 2.7.8.5
   CDP-1,2-dioctadec-11-enoylglycerol + Glycerol 3-phosphate => CMP + H+ + Phosphatidylglycerophosphate (dioctadec-11-enoyl, n-C18:1)  (cytosol)
   Genes: WP_092637691.1 or WP_092637831.1

48. Phosphatidylglycerol phosphate phosphatase (n-C18:1), EC 3.1.3.27
   H2O + Phosphatidylglycerophosphate (dioctadec-11-enoyl, n-C18:1) => Phosphatidylglycerol (dioctadec-11-enoyl, n-C18:1) + Phosphate  (cytosol)

49. Diacylglycerol kinase (n-C12:0)
   1,2-Diacyl-sn-glycerol (didodecanoyl, n-C12:0) + ATP => ADP + H+ + 1,2-didodecanoyl-sn-glycerol 3-phosphate  (cytosol)
   Genes: WP_092639907.1

50. Diacylglycerol kinase (n-C14:1)
   1,2-Diacyl-sn-glycerol (ditetradec-7-enoyl, n-C14:1) + ATP => ADP + H+ + 1,2-ditetradec-7-enoyl-sn-glycerol 3-phosphate  (cytosol)

51. Diacylglycerol kinase (n-C16:1)
   1,2-Diacyl-sn-glycerol (dihexadec-9-enoyl, n-C16:1) + ATP => ADP + H+ + 1,2-dihexadec-9-enoyl-sn-glycerol 3-phosphate  (cytosol)
   Genes: WP_092639907.1

52. Diacylglycerol kinase (n-C18:0)
   1,2-Diacyl-sn-glycerol (dioctadecanoyl, n-C18:0) + ATP => ADP + H+ + 1,2-dioctadecanoyl-sn-glycerol 3-phosphate  (cytosol)
   Genes: WP_092639907.1

53. Diacylglycerol kinase (n-C18:1)
   1,2-Diacyl-sn-glycerol (dioctadec-11-enoyl, n-C18:1) + ATP => ADP + H+ + 1,2-dioctadec-11-enoyl-sn-glycerol 3-phosphate  (cytosol)
   Genes: WP_092639907.1

54. Lysophospholipase L2 (2-acylglycerophosphoglycerol, n-C12:0)
   2-Acyl-sn-glycero-3-phosphoglycerol (n-C12:0) + H2O => Dodecanoate (n-C12:0) + Glycerophosphoglycerol + H+  (cytosol)

55. 2-acyl-glycerophospho-ethanolamine acyltransferase (n-C12:0)
   2-Acyl-sn-glycero-3-phosphoethanolamine (n-C12:0) + ATP + Dodecanoate (n-C12:0) => AMP + Phosphatidylethanolamine (didodecanoyl, n-C12:0) + Diphosphate  (cytosol)

56. 2-acyl-glycerophospho-glycerol acyltransferase (n-C12:0)
   2-Acyl-sn-glycero-3-phosphoglycerol (n-C12:0) + ATP + Dodecanoate (n-C12:0) => AMP + Phosphatidylglycerol (didodecanoyl, n-C12:0) + Diphosphate  (cytosol)

57. Glycerophosphodiester phosphodiesterase (Glycerophosphoglycerol), EC 3.1.4.46
   Glycerophosphoglycerol + H2O => Glycerol + Glycerol 3-phosphate + H+  (cytosol)
   Genes: WP_092641497.1

58. Glycerol-3-phosphate acyltransferase (C12:0), EC 2.3.1.15
   Dodecanoyl-ACP (n-C12:0ACP) + Glycerol 3-phosphate => 1-dodecanoyl-sn-glycerol 3-phosphate + Acyl carrier protein  (cytosol)
   Genes: WP_092641781.1

59. Glycerol-3-phosphate acyltransferase (C14:0), EC 2.3.1.15
   Glycerol 3-phosphate + Myristoyl-ACP (n-C14:0ACP) => 1-tetradecanoyl-sn-glycerol 3-phosphate + Acyl carrier protein  (cytosol)
   Genes: WP_092641781.1

60. Glycerol-3-phosphate acyltransferase (C16:0), EC 2.3.1.15
   Glycerol 3-phosphate + Palmitoyl-ACP (n-C16:0ACP) => 1-hexadecanoyl-sn-glycerol 3-phosphate + Acyl carrier protein  (cytosol)
   Genes: WP_092641781.1

61. Glycerol-3-phosphate acyltransferase (C16:1), EC 2.3.1.15
   Glycerol 3-phosphate + Cis-hexadec-9-enoyl-[acyl-carrier protein] (n-C16:1) => 1-hexadec-9-enoyl-sn-glycerol 3-phosphate + Acyl carrier protein  (cytosol)
   Genes: WP_092641781.1

62. Glycerol-3-phosphate acyltransferase (C18:0), EC 2.3.1.15
   Glycerol 3-phosphate + Octadecanoyl-ACP (n-C18:0ACP) => 1-octadecanoyl-sn-glycerol 3-phosphate + Acyl carrier protein  (cytosol)
   Genes: WP_092641781.1

63. Glycerol-3-phosphate acyltransferase (C18:1), EC 2.3.1.15
   Glycerol 3-phosphate + Cis-octadec-11-enoyl-[acyl-carrier protein] (n-C18:1) => 1-octadec-11-enoyl-sn-glycerol 3-phosphate + Acyl carrier protein  (cytosol)
   Genes: WP_092641781.1

64. Glycerol-3-phosphate dehydrogenase (NAD), EC 1.1.1.94
   Glycerol 3-phosphate + NAD+ <=> Dihydroxyacetone phosphate + H+ + NADH  (cytosol)
   Genes: WP_092642905.1

65. Phosphatidate phosphatase (periplasmic, n-C12:0)
   H2O + 1,2-didodecanoyl-sn-glycerol 3-phosphate => 1,2-Diacyl-sn-glycerol (didodecanoyl, n-C12:0) + Phosphate  (periplasm)

66. Phosphatidate phosphatase (periplasmic, n-C14:1)
   H2O + 1,2-ditetradec-7-enoyl-sn-glycerol 3-phosphate => 1,2-Diacyl-sn-glycerol (ditetradec-7-enoyl, n-C14:1) + Phosphate  (periplasm)

67. Phosphatidate phosphatase (periplasmic, n-C16:1)
   H2O + 1,2-dihexadec-9-enoyl-sn-glycerol 3-phosphate => 1,2-Diacyl-sn-glycerol (dihexadec-9-enoyl, n-C16:1) + Phosphate  (periplasm)

68. Phosphatidate phosphatase (periplasmic, n-C18:0)
   H2O + 1,2-dioctadecanoyl-sn-glycerol 3-phosphate => 1,2-Diacyl-sn-glycerol (dioctadecanoyl, n-C18:0) + Phosphate  (periplasm)

69. Phosphatidate phosphatase (periplasmic, n-C18:1)
   H2O + 1,2-dioctadec-11-enoyl-sn-glycerol 3-phosphate => 1,2-Diacyl-sn-glycerol (dioctadec-11-enoyl, n-C18:1) + Phosphate  (periplasm)

70. Phosphatidylglycerol phosphate phosphatase (periplasm, n-C14:0), EC 3.1.3.27
   H2O + Phosphatidylglycerophosphate (didodecanoyl, n-C12:0) => Phosphatidylglycerol (didodecanoyl, n-C12:0) + Phosphate  (periplasm)

71. Phospholipase A1 (phosphatidylglycerol, n-C12:0) (periplasm)
   H2O + Phosphatidylglycerol (didodecanoyl, n-C12:0) => 2-Acyl-sn-glycero-3-phosphoglycerol (n-C12:0) + Dodecanoate (n-C12:0) + H+  (periplasm)

72. Phospholipase A2 (phosphatidylglycerol, n-C12:0) (periplasm)
   H2O + Phosphatidylglycerol (didodecanoyl, n-C12:0) => 1-Acyl-sn-glycero-3-phosphoglycerol (n-C12:0) + Dodecanoate (n-C12:0) + H+  (periplasm)

73. Lysophospholipase L1 (2-acylglycerophosphoglycerol, n-C12:0) (periplasm)
   1-Acyl-sn-glycero-3-phosphoglycerol (n-C12:0) + H2O => Dodecanoate (n-C12:0) + Glycerophosphoglycerol + H+  (periplasm)

74. Phosphatidylglycerol phosphate phosphatase (periplasm, n-C14:0)
   H2O + Phosphatidylglycerophosphate (ditetradecanoyl, n-C14:0) => Phosphatidylglycerol (ditetradecanoyl, n-C14:0) + Phosphate  (periplasm)

75. Phospholipase A1 (phosphatidylglycerol, n-C14:0) (periplasm)
   H2O + Phosphatidylglycerol (ditetradecanoyl, n-C14:0) => 2-Acyl-sn-glycero-3-phosphoglycerol (n-C14:0) + H+ + Tetradecanoate (n-C14:0)  (periplasm)

76. Phospholipase A2 (phosphatidylglycerol, n-C14:0) (periplasm)
   H2O + Phosphatidylglycerol (ditetradecanoyl, n-C14:0) => 1-Acyl-sn-glycero-3-phosphoglycerol (n-C14:0) + H+ + Tetradecanoate (n-C14:0)  (periplasm)

77. Lysophospholipase L1 (2-acylglycerophosphoglycerol, n-C14:0) (periplasm)
   1-Acyl-sn-glycero-3-phosphoglycerol (n-C14:0) + H2O => Glycerophosphoglycerol + H+ + Tetradecanoate (n-C14:0)  (periplasm)

78. Phosphatidylglycerol phosphate phosphatase (periplasm, n-C14:1)
   H2O + Phosphatidylglycerophosphate (ditetradec-7-enoyl, n-C14:1) => Phosphatidylglycerol (ditetradec-7-enoyl, n-C14:1) + Phosphate  (periplasm)

79. Phospholipase A1 (phosphatidylglycerol, n-C14:1) (periplasm)
   H2O + Phosphatidylglycerol (ditetradec-7-enoyl, n-C14:1) => 2-Acyl-sn-glycero-3-phosphoglycerol (n-C14:1) + H+ + Tetradecenoate (n-C14:1)  (periplasm)

80. Phospholipase A2 (phosphatidylglycerol, n-C14:1) (periplasm)
   H2O + Phosphatidylglycerol (ditetradec-7-enoyl, n-C14:1) => 1-Acyl-sn-glycero-3-phosphoglycerol (n-C14:1) + H+ + Tetradecenoate (n-C14:1)  (periplasm)

81. Lysophospholipase L1 (2-acylglycerophosphoglycerol, n-C14:1) (periplasm)
   1-Acyl-sn-glycero-3-phosphoglycerol (n-C14:1) + H2O => Glycerophosphoglycerol + H+ + Tetradecenoate (n-C14:1)  (periplasm)

82. Phosphatidylglycerol phosphate phosphatase (periplasm, n-C16:0), EC 3.1.3.27
   H2O + Phosphatidylglycerophosphate (dihexadecanoyl, n-C16:0) => Phosphatidylglycerol (dihexadecanoyl, n-C16:0) + Phosphate  (periplasm)

83. Phospholipase A1 (phosphatidylglycerol, n-C16:0) (periplasm)
   H2O + Phosphatidylglycerol (dihexadecanoyl, n-C16:0) => 2-Acyl-sn-glycero-3-phosphoglycerol (n-C16:0) + H+ + Hexadecanoate (n-C16:0)  (periplasm)

84. Phospholipase A2 (phosphatidylglycerol, n-C16:0) (periplasm)
   H2O + Phosphatidylglycerol (dihexadecanoyl, n-C16:0) => 1-Acyl-sn-glycero-3-phosphoglycerol (n-C16:0) + H+ + Hexadecanoate (n-C16:0)  (periplasm)

85. Lysophospholipase L1 (2-acylglycerophosphoglycerol, n-C16:0) (periplasm)
   1-Acyl-sn-glycero-3-phosphoglycerol (n-C16:0) + H2O => Glycerophosphoglycerol + H+ + Hexadecanoate (n-C16:0)  (periplasm)

86. Phosphatidylglycerol phosphate phosphatase (periplasm, n-C16:1), EC 3.1.3.27
   H2O + Phosphatidylglycerophosphate (dihexadec-9-enoyl, n-C16:1) => Phosphatidylglycerol (dihexadec-9-enoyl, n-C16:1) + Phosphate  (periplasm)

87. Phospholipase A1 (phosphatidylglycerol, n-C16:1) (periplasm)
   H2O + Phosphatidylglycerol (dihexadec-9-enoyl, n-C16:1) => 2-Acyl-sn-glycero-3-phosphoglycerol (n-C16:1) + H+ + Hexadecenoate (n-C16:1)  (periplasm)

88. Phospholipase A2 (phosphatidylglycerol, n-C16:1) (periplasm)
   H2O + Phosphatidylglycerol (dihexadec-9-enoyl, n-C16:1) => 1-Acyl-sn-glycero-3-phosphoglycerol (n-C16:1) + H+ + Hexadecenoate (n-C16:1)  (periplasm)

89. Lysophospholipase L1 (2-acylglycerophosphoglycerol, n-C16:1) (periplasm)
   1-Acyl-sn-glycero-3-phosphoglycerol (n-C16:1) + H2O => Glycerophosphoglycerol + H+ + Hexadecenoate (n-C16:1)  (periplasm)

90. Phosphatidylglycerol phosphate phosphatase (periplasm, n-C18:0), EC 3.1.3.27
   H2O + Phosphatidylglycerophosphate (dioctadecanoyl, n-C18:0) => Phosphatidylglycerol (dioctadecanoyl, n-C18:0) + Phosphate  (periplasm)

91. Phospholipase A2 (phosphatidylglycerol, n-C18:0) (periplasm)
   H2O + Phosphatidylglycerol (dioctadecanoyl, n-C18:0) => 1-Acyl-sn-glycero-3-phosphoglycerol (n-C18:0) + H+ + Octadecanoate (n-C18:0)  (periplasm)

92. Lysophospholipase L1 (2-acylglycerophosphoglycerol, n-C18:0) (periplasm)
   1-Acyl-sn-glycero-3-phosphoglycerol (n-C18:0) + H2O => Glycerophosphoglycerol + H+ + Octadecanoate (n-C18:0)  (periplasm)

93. Phosphatidylglycerol phosphate phosphatase (periplasm, n-C18:1), EC 3.1.3.27
   H2O + Phosphatidylglycerophosphate (dioctadec-11-enoyl, n-C18:1) => Phosphatidylglycerol (dioctadec-11-enoyl, n-C18:1) + Phosphate  (periplasm)

94. Phospholipase A2 (phosphatidylglycerol, n-C18:1) (periplasm)
   H2O + Phosphatidylglycerol (dioctadec-11-enoyl, n-C18:1) => 1-Acyl-sn-glycero-3-phosphoglycerol (n-C18:1) + H+ + Octadecenoate (n-C18:1)  (periplasm)

95. Lysophospholipase L1 (2-acylglycerophosphoglycerol, n-C18:1) (periplasm)
   1-Acyl-sn-glycero-3-phosphoglycerol (n-C18:1) + H2O => Glycerophosphoglycerol + H+ + Octadecenoate (n-C18:1)  (periplasm)

96. Phospholipase A1 (phosphatidylethanolamine, n-C12:0) (periplasm)
   H2O + Phosphatidylethanolamine (didodecanoyl, n-C12:0) => 2-Acyl-sn-glycero-3-phosphoethanolamine (n-C12:0) + Dodecanoate (n-C12:0) + H+  (periplasm)

97. Phospholipase A1 (phosphatidylethanolamine, n-C14:0) (periplasm)
   H2O + Phosphatidylethanolamine (ditetradecanoyl, n-C14:0) => 2-Acyl-sn-glycero-3-phosphoethanolamine (n-C14:0) + H+ + Tetradecanoate (n-C14:0)  (periplasm)

98. Phospholipase A1 (phosphatidylethanolamine, n-C14:1) (periplasm)
   H2O + Phosphatidylethanolamine (ditetradec-7-enoyl, n-C14:1) => 2-Acyl-sn-glycero-3-phosphoethanolamine (n-C14:1) + H+ + Tetradecenoate (n-C14:1)  (periplasm)

99. Phospholipase A1 (phosphatidylethanolamine, n-C16:0) (periplasm), EC 3.1.1.32
   H2O + Phosphatidylethanolamine (dihexadecanoyl, n-C16:0) => 2-Acyl-sn-glycero-3-phosphoethanolamine (n-C16:0) + H+ + Hexadecanoate (n-C16:0)  (periplasm)

100. Phospholipase A1 (phosphatidylethanolamine, n-C16:1) (periplasm)
   H2O + Phosphatidylethanolamine (dihexadec-9enoyl, n-C16:1) => 2-Acyl-sn-glycero-3-phosphoethanolamine (n-C16:1) + H+ + Hexadecenoate (n-C16:1)  (periplasm)

101. Phospholipase A1 (phosphatidylethanolamine, n-C18:0) (periplasm), EC 3.1.1.32
   H2O + Phosphatidylethanolamine (dioctadecanoyl, n-C18:0) => 2-Acyl-sn-glycero-3-phosphoethanolamine (n-C18:0) + H+ + Octadecanoate (n-C18:0)  (periplasm)

Genes: WP_092641781.1, WP_092640059.1, WP_092638553.1, WP_092639907.1, WP_092638425.1, WP_092640589.1, WP_092642905.1, WP_092641497.1, WP_092637691.1, WP_092637831.1, WP_092642544.1